A KEGG organism pathway
Organism: Acidovorax carolinensis NA3 (Prokaryotes > Bacteria > Betaproteobacteria > Acidovorax)
Projected from a reference pathway through KEGG orthologs, so not all of it need apply to this organism.

[Genes]
- CBP34_09690: channel protein TolC [K12340]
- CBP34_09365: transporter [K12340]
- CBP34_02595: hypothetical protein [K02453]
- CBP34_02635: hypothetical protein [K02455]
- CBP34_03345: type II secretion system protein GspF [K02455]
- CBP34_03075: type II secretion system protein GspG [K02456]
- CBP34_02630: type II secretion system protein GspG [K02456]
- CBP34_03070: type II secretion system protein GspH [K02457]
- CBP34_03065: type II secretion system protein GspI [K02458]
- CBP34_02620: hypothetical protein [K02458]
- CBP34_02615: hypothetical protein [K02459]
- CBP34_02610: hypothetical protein [K02460]
- CBP34_03055: general secretion pathway protein GspK [K02460]
- CBP34_03045: general secretion pathway protein GspM [K02462]
- CBP34_02640: hypothetical protein [K02454; EC 7.4.2.8]
- CBP34_17130: type II secretion system protein E [K02454; EC 7.4.2.8]
- CBP34_03030: type II secretion system protein GspE [K02454; EC 7.4.2.8]
- CBP34_18785: protein translocase subunit SecF [K03074]
- CBP34_01585: preprotein translocase subunit SecE [K03073]
- CBP34_13930: preprotein translocase subunit SecG [K03075]
- CBP34_17485: preprotein translocase subunit SecY [K03076]
- CBP34_18775: preprotein translocase subunit YajC [K03210]
- CBP34_19235: membrane protein insertase YidC [K03217]
- CBP34_15880: preprotein translocase subunit SecA [K03070; EC 7.4.2.8]
- CBP34_03975: signal recognition particle-docking protein FtsY [K03110]
- CBP34_04065: protein-export chaperone SecB [K03071]
- CBP34_03545: signal recognition particle protein [K03106; EC 3.6.5.4]
- CBP34_15965: twin-arginine translocase subunit TatA [K03116]
- tatB (CBP34_15960): twin-arginine translocase subunit TatB [K03117]
- CBP34_15955: twin-arginine translocase subunit TatC [K03118]
- CBP34_12180: lytic transglycosylase [K03194]
- CBP34_12185: conjugal transfer protein TrbC [K03197]
- CBP34_12190: type VI secretion protein [K03198]
- CBP34_12210: type VI secretion protein [K03200]
- CBP34_12220: type IV secretion system protein VirB9 [K03204]
- CBP34_12205: conjugal transfer protein TrbL [K03201]
- CBP34_12215: type IV secretion system protein VirB8 [K03203]
- CBP34_12225: type IV secretion system protein VirB10 [K03195]
- CBP34_12195: type IV secretion system protein VirB4 [K03199; EC 7.4.2.8]
- CBP34_12230: P-type DNA transfer ATPase VirB11 [K03196; EC 7.4.2.8]
- CBP34_06860: conjugal transfer protein TraG [K03205; EC 7.4.2.8]
- CBP34_05370: conjugal transfer protein TraG [K03205; EC 7.4.2.8]
- CBP34_12235: conjugal transfer protein TraG [K03205; EC 7.4.2.8]
- CBP34_15160: conjugal transfer protein TraG [K03205; EC 7.4.2.8]
- CBP34_11525: conjugal transfer protein TraG [K03205; EC 7.4.2.8]

[Compounds on the reference map, across all species]
ATP

This pathway is Bacterial secretion system - Acidovorax carolinensis NA3.
KEGG pathway acin03070
Class: Environmental Information Processing > Membrane transport

Gram-negative bacteria secrete a wide range of proteins whose functions include biogenesis of organelles, such as pilli and flagella, nutrient acquisition, virulence, and efflux of drugs and other toxins. Six distinct secretion systems have been shown to mediate protein export through the inner and outer membranes of Gram-negative bacteria. These pathways are highly conserved throughout the Gram-negative bacterial species. In Gram-positive bacteria, secreted proteins are commonly translocated across the single membrane by the Sec pathway or the two-arginine (Tat) pathway.
